AGORA2 Escherichia coli KTE73: N-glycan degradation
Organism: Escherichia coli KTE73
6 reactions and 8 genes.

1. CMP-N-acetylneuraminate:alpha-N-acetylneuraminyl-2,3-beta-D-galactoside alpha-2,8-N-acetylneuraminyltransferase
   CMP-N-acetyl-beta-neuraminate(2-) + alpha-N-acetylneuraminosyl-(2->3)-beta-D-galactosyl-(1->4)-beta-D-glucosylceramide(1-) ⇌ CMP + GD3 + H+  (cytosol)
   Genes: A1UI_RS12645

2. CMP-N-acetylneuraminate:alpha-N-acetylneuraminyl-2,3-beta-D-galactoside alpha-2,8-N-acetylneuraminyltransferase
   alpha-N-Acetylneuraminyl-2,3-beta-D-galactosyl-R + CMP-N-acetyl-beta-neuraminate(2-) ⇌ alpha-N-Acetylneuraminyl-2,8-alpha-N-acetylneuraminyl-2,3-beta-D- galactosyl-R + CMP + H+  (cytosol)
   Genes: A1UI_RS12645

3. Acylneuraminyl hydrolase
   N-acetylneuraminate + GT1b ⇌ GQ1 + H2O  (cytosol)
   Genes: WP_000871512.1

4. Acylneuraminyl hydrolase
   N-acetylneuraminate + D-galactosyl-N-acylsphingosine + H+ ⇌ N-Acetylneuraminyl-Galactosylceramide + H2O  (cytosol)
   Genes: WP_000871512.1

5. D-Galactosyl-N-acetyl-D-galactosaminyl-(N-acetylneuraminyl)-D- galactosyl-D-glucosylceramide galactohydrolase
   ganglioside GM1 + H2O ⇌ N-Acetyl-D-galactosaminyl-1,4-beta-N-acetylneuraminyl-2,3-alpha-D- galactosyl-1,4-beta-D-glucosylceramide + D-Galactose  (cytosol)
   Genes: A1UI_RS00005 or A1UI_RS12980 or A1UI_RS13635 or WP_016241925.1

6. UDP-alpha-D-galactose:D-galactosyl-(1->4)-beta-D-glucosyl-R 3-beta-galactosyltransferase
   D-Galactosyl-1,4-beta-D-glucosyl-R + UDP-D-galactose(2-) ⇌ D-Galactosyl-1,3-beta-D-galactosyl-1,4-beta-D-glucosyl-R + H+ + UDP  (cytosol)
   Genes: A1UI_RS14295 or WP_016241847.1

Genes: A1UI_RS12645, WP_000871512.1, A1UI_RS00005, A1UI_RS12980, A1UI_RS13635, WP_016241925.1, A1UI_RS14295, WP_016241847.1